Cardiolipin Biosynthesis CL(i-13:0/a-13:0/i-20:0/a-17:0) (SMP0055518, PW056435)

Organism: Homo sapiens
Category: Disease

Description:
Cardiolipin (CL) is an important component of the inner mitochondrial membrane where it constitutes about 20% of the total lipid composition. It is essential for the optimal function of numerous enzymes that are involved in mitochondrial energy metabolism. (Wikipedia) Cardiolipin biosynthesis occurs mainly in the mitochondria, but there also exists an alternative synthesis route for CDP-diacylglycerol that takes place in the endoplasmic reticulum. This second route may supplement this pathway. All membrane-localized enzymes are coloured dark green in the image. First, dihydroxyacetone phosphate (or glycerone phosphate) from glycolysis is used by the cytosolic enzyme glycerol-3-phosphate dehydrogenase [NAD(+)] to synthesize sn-glycerol 3-phosphate. Second, the mitochondrial outer membrane enzyme glycerol-3-phosphate acyltransferase esterifies an acyl-group to the sn-1 position of sn-glycerol 3-phosphate to form 1-acyl-sn-glycerol 3-phosphate (lysophosphatidic acid or LPA). Third, the enzyme 1-acyl-sn-glycerol-3-phosphate acyltransferase converts LPA into phosphatidic acid (PA or 1,2-diacyl-sn-glycerol 3-phosphate) by esterifying an acyl-group to the sn-2 position of the glycerol backbone. PA is then transferred to the inner mitochondrial membrane to continue cardiolipin synthesis. Fourth, magnesium-dependent phosphatidate cytidylyltransferase catalyzes the conversion of PA into CDP-diacylglycerol. Fifth, CDP-diacylglycerol--glycerol-3-phosphate 3-phosphatidyltransferase synthesizes phosphatidylglycerophosphate (PGP). Sixth, phosphatidylglycerophosphatase and protein-tyrosine phosphatase dephosphorylates PGP to form phosphatidylglycerol (PG). Last, cardiolipin synthase catalyzes the synthesis of cardiolipin by transferring a phosphatidyl group from a second CDP-diacylglycerol to PG. It requires a divalent metal cation cofactor. Newly synthesized cardiolipins undergo remodeling, a process carried out by the enzyme tafazzin. A mutated tafazzin gene disrupts this post-synthetic remodeling and causes Barth syndrome (BTHS), an X-linked human disease (PMID: 16973164). BTHS patients seem to lack acyl specificity and consequently, many potential cardiolipin species can exist (PMID: 16226238).

Proteins:
Phosphatidate cytidylyltransferase 2 (CDS2, O95674); Cardiolipin synthase (CRLS1, Q9UJA2); CDP-diacylglycerol--glycerol-3-phosphate 3-phosphatidyltransferase, mitochondrial (PGS1, Q32NB8); Glycerol-3-phosphate acyltransferase 1, mitochondrial (GPAM, Q9HCL2); Glycerol-3-phosphate dehydrogenase [NAD(+)], cytoplasmic (GPD1, P21695); Phosphatidylglycerophosphatase and protein-tyrosine phosphatase 1 (PTPMT1, Q8WUK0); 1-acyl-sn-glycerol-3-phosphate acyltransferase epsilon (AGPAT5, Q9NUQ2)

Metabolites:
Anteisotridecanoyl-CoA; CDP-DG(i-13:0/a-13:0); CDP-DG(i-20:0/a-17:0); CL(i-13:0/a-13:0/i-20:0/a-17:0); Coenzyme A; Cytidine monophosphate; Cytidine triphosphate; Dihydroxyacetone phosphate; Glycerol 3-phosphate; Hydrogen Ion; Isotridecanoyl-CoA; LPA(i-13:0/0:0); NAD; NADH; PA(i-13:0/a-13:0); PG(i-13:0/a-13:0); PGP(i-13:0/a-13:0); Phosphate; Pyrophosphate; Water

Steps:
1. NADH + Dihydroxyacetone phosphate + Hydrogen Ion => NAD + Glycerol 3-phosphate; catalyst: Glycerol-3-phosphate dehydrogenase [NAD(+)], cytoplasmic (GPD1)
2. Isotridecanoyl-CoA + Glycerol 3-phosphate => Coenzyme A + LPA(i-13:0/0:0); catalyst: Glycerol-3-phosphate acyltransferase 1, mitochondrial (GPAM)
3. Anteisotridecanoyl-CoA + LPA(i-13:0/0:0) => Coenzyme A + PA(i-13:0/a-13:0); catalyst: 1-acyl-sn-glycerol-3-phosphate acyltransferase epsilon (AGPAT5)
4. Cytidine triphosphate + PA(i-13:0/a-13:0) => CDP-DG(i-13:0/a-13:0) + Pyrophosphate; catalyst: Phosphatidate cytidylyltransferase 2 (CDS2); EC 2.7.7.41
5. CDP-DG(i-13:0/a-13:0) + Glycerol 3-phosphate => Cytidine monophosphate + PGP(i-13:0/a-13:0); catalyst: CDP-diacylglycerol--glycerol-3-phosphate 3-phosphatidyltransferase, mitochondrial (PGS1); EC 2.7.8.5
6. PGP(i-13:0/a-13:0) + Water => PG(i-13:0/a-13:0) + Phosphate; catalyst: Phosphatidylglycerophosphatase and protein-tyrosine phosphatase 1 (PTPMT1)
7. CDP-DG(i-20:0/a-17:0) + PG(i-13:0/a-13:0) => Cytidine monophosphate + CL(i-13:0/a-13:0/i-20:0/a-17:0); catalyst: Cardiolipin synthase (CRLS1)

Linked pathways:
Glycolysis via Dihydroxyacetone phosphate

References:
PMID 16678169, PMID 21173190, PMID 22409430, PMID 18238778, PMID 16460752, PMID 24549054, PMID 7772607, PMID 14702039, PMID 17974005